De Novo Triacylglycerol Biosynthesis TG(24:1(15Z)/18:1(11Z)/24:1(15Z)) (PW174358)

Organism: Rattus norvegicus
Category: Metabolic
Propagated by homology from PW024769

Reactions among these elements:
1. Dihydroxyacetone phosphate + NADH => Glycerol 3-phosphate + NAD; catalysed by Glycerol-3-phosphate dehydrogenase [NAD(+)], cytoplasmic
2. Nervonoyl-CoA + Glycerol 3-phosphate => Coenzyme A + LysoPA(24:1(15Z)/0:0); catalysed by Glycerol-3-phosphate acyltransferase (Gpat2)
3. LysoPA(24:1(15Z)/0:0) + cis-Vaccenoyl-CoA => Coenzyme A + PA(24:1(15Z)/18:1(11Z)); catalysed by 1-Acyl-sn-glycerol-3-phosphate acyltransferase
4. PA(24:1(15Z)/18:1(11Z)) + Water => DG(24:1(15Z)/18:1(11Z)/0:0) + Phosphate; catalysed by Phosphatidate phosphatase
5. DG(24:1(15Z)/18:1(11Z)/0:0) + Nervonoyl-CoA => TG(24:1(15Z)/18:1(11Z)/24:1(15Z)) + Coenzyme A; catalysed by Diacylglycerol O-acyltransferase

Proteins:
Glycerol-3-phosphate dehydrogenase [NAD(+)], cytoplasmic (Gpd1, Q5I0F4)

Metabolites:
cis-Vaccenoyl-CoA; Coenzyme A; DG(24:1(15Z)/18:1(11Z)/0:0); Dihydroxyacetone phosphate; Glycerol 3-phosphate; Hydrogen Ion; LysoPA(24:1(15Z)/0:0); NAD; NADH; Nervonoyl-CoA; PA(24:1(15Z)/18:1(11Z)); Phosphate; TG(24:1(15Z)/18:1(11Z)/24:1(15Z)); Water

Summary:
A triglyceride (TG, triacylglycerol, TAG, or triacylglyceride) is an ester derived from glycerol and three fatty acids. Triglycerides are the main constituents of body fat in humans and other animals, as well as vegetable fat. They are also present in the blood to enable the bidirectional transference of adipose fat and blood glucose from the liver, and are a major component of human skin oils. (Wikipedia) De novo biosynthesis of triglycerides is also known as the phosphatidic acid pathway, and it is mainly associated with the liver and adipose tissue. All membrane-localized enzymes are coloured dark green in the image. First, dihydroxyacetone phosphate (or glycerone phosphate) from glycolysis is used by the cytosolic enzyme glycerol-3-phosphate dehydrogenase [NAD(+)] to synthesize sn-glycerol 3-phosphate. Second, the mitochondrial outer membrane enzyme glycerol-3-phosphate acyltransferase esterifies an acyl-group to the sn-1 position of sn-glycerol 3-phosphate to form 1-acyl-sn-glycerol 3-phosphate (lysophosphatidic acid or LPA). The next three steps are localized to the endoplasmic reticulum membrane. The enzyme 1-acyl-sn-glycerol-3-phosphate acyltransferase converts LPA into phosphatidic acid (1,2-diacyl-sn-glycerol 3-phosphate) by esterifying an acyl-group to the sn-2 position of the glycerol backbone. Next, magnesium-dependent phosphatidate phosphatase catalyzes the conversion of phosphatidic acid into diacylglycerol. Last, the enzyme diacylglycerol O-acyltransferase synthesizes triacylglycerol from diacylglycerol and a fatty acyl-CoA.